One subsystem of AGORA2 Clostridium bolteae 90B3, a genome-scale metabolic model of Clostridium bolteae 90B3, version 2.01: 20 reactions and 43 genes.

1. Hexosaminidase, EC 3.2.1.52
   N,N-diacetylchitobiose + H2O ⇌ 2 N-acetyl-D-glucosamine  (cytosol)
   Genes: HMPREF1089_RS21470 or HMPREF1089_RS21900
   MetaNetX MNXR5635

2. CDPglucose 4,6-hydro-lyase, EC 4.2.1.45
   CDPglucose → CDP-4-dehydro-6-deoxy-D-glucose + H2O  (cytosol)
   Genes: HMPREF1089_RS23460
   MetaNetX MNXR15051

3. UDPglucosamine 4-epimerase
   UDP-glucosamine ⇌ UDP-galactosamine  (cytosol)
   Genes: HMPREF1089_RS09940 or HMPREF1089_RS17845 or HMPREF1089_RS17835

4. UDPgalactopyranose mutase, EC 5.4.99.9
   UDP-D-galactose(2-) → UDP-D-galacto-1,4-furanose  (cytosol)
   Genes: HMPREF1089_RS23675 or WP_002577433.1
   MetaNetX MNXR55999

5. Phosphoacetylglucosamine Mutase, EC 5.4.2.3
   N-acetyl-D-glucosamine 6-phosphate(2-) ⇌ N-Acetyl-D-glucosamine 1-phosphate  (cytosol)
   Genes: WP_002577961.1 or HMPREF1089_RS20450
   MetaNetX MNXR95250

6. UDP-N-Acetylglucosamine Diphosphorylase, EC 2.7.7.23
   N-Acetyl-D-glucosamine 1-phosphate + H+ + UTP → Diphosphate + UDP-N-acetyl-alpha-D-glucosamine(2-)  (cytosol)
   Genes: (unknown gene and HMPREF1089_RS10690) or (WP_002575169.1 or HMPREF1089_RS25175 or WP_002577227.1 or HMPREF1089_RS07970 or HMPREF1089_RS25180 or WP_002575170.1)
   MetaNetX MNXR105033

7. UDP-N-acetylglucosamine 2-epimerase, EC 5.1.3.14
   UDP-N-acetyl-alpha-D-glucosamine(2-) ⇌ UDP-N-acetyl-D-mannosamine  (cytosol)
   Genes: WP_002574445.1 or HMPREF1089_RS12770
   MetaNetX MNXR55976

8. beta-1,4-N-acetylmannosaminyltransferase, EC 2.4.1.187
   UDP-N-acetyl-D-mannosamine + Undecaprenyl diphospho N-acetyl-glucosamine ⇌ N-Acetyl-beta-D-mannosaminyl-1,4-N-acetyl-D- glucosaminyldiphosphoundecaprenol + H+ + UDP  (cytosol)
   MetaNetX MNXR71097

9. UDP-N-acetyl-D-glucosamine 2-epimerase (Hydrolysis), EC 3.2.1.183, 5.1.3.14, 5.1.3.7
   H2O + UDP-N-acetyl-alpha-D-glucosamine(2-) ⇌ N-acetyl-D-mannosamine + H+ + UDP  (cytosol)
   Genes: HMPREF1089_RS12770 or WP_002574445.1
   KEGG R00414; MetaNetX MNXR105025

10. N-acetylneuraminate synthase, EC 2.5.1.56, 4.1.3.19
   N-acetyl-D-mannosamine + H2O + Phosphoenolpyruvate → N-acetylneuraminate + phosphate  (cytosol)
   Genes: WP_002577009.1
   MetaNetX MNXR26433

11. N-Acetylneuraminate lyase, EC 4.1.3.3
   N-acetylneuraminate → N-acetyl-D-mannosamine + Pyruvate  (cytosol)
   Genes: (WP_002577417.1 or HMPREF1089_RS22945 or WP_002577556.1 or HMPREF1089_RS13430 or HMPREF1089_RS23780) or (HMPREF1089_RS22945 or WP_002577417.1 or HMPREF1089_RS23780 or HMPREF1089_RS13430 or WP_002577556.1)
   Rhea 23299; KEGG R01811; MetaNetX MNXR95296

12. N-Acetyl-D-Mannosamine Kinase, EC 2.7.1.60
   N-acetyl-D-mannosamine + ATP → N-acetyl-D-mannosamine 6-phosphate(2-) + ADP + H+  (cytosol)
   Genes: HMPREF1089_RS22930
   Rhea 25256; KEGG R02705; MetaNetX MNXR95805

13. N-Acetylneuraminate 9-Phosphate Pyruvate-Lyase (Pyruvate-Phosphorylating), EC 2.5.1.57
   N-acetyl-D-mannosamine 6-phosphate(2-) + H2O + Phosphoenolpyruvate → N-Acetylneuraminate 9-phosphate + phosphate  (cytosol)
   Genes: WP_002577009.1
   MetaNetX MNXR95288

14. N-acetylmannosamine 6-phosphate epimerase, EC 5.1.3.9
   N-acetyl-D-mannosamine 6-phosphate(2-) ⇌ N-acetyl-D-glucosamine 6-phosphate(2-)  (cytosol)
   Genes: HMPREF1089_RS22950 or HMPREF1089_RS23770 or HMPREF1089_RS13425
   MetaNetX MNXR81674

15. N-Acetylglucosamine-6-Phosphate Deacetylase, EC 3.5.1.25
   N-acetyl-D-glucosamine 6-phosphate(2-) + H2O → Acetate + D-Glucosamine 6-phosphate  (cytosol)
   Genes: HMPREF1089_RS14940 or WP_002577173.1 or HMPREF1089_RS25515 or WP_002569341.1
   Rhea 22939; KEGG R02059; MetaNetX MNXR95528

16. Glucosamine-6-Phosphate Deaminase, EC 3.5.99.6
   D-Glucosamine 6-phosphate + H2O → D-Fructose 6-phosphate + Ammonium  (cytosol)
   Genes: HMPREF1089_RS03255 or HMPREF1089_RS25520 or WP_002565831.1 or HMPREF1089_RS25975
   Rhea 12175; KEGG R00765; MetaNetX MNXR99905

17. Glutamine-Fructose-6-Phosphate Transaminase, EC 2.6.1.16
   D-Fructose 6-phosphate + L-glutamine → D-Glucosamine 6-phosphate + L-glutamate  (cytosol)
   Genes: HMPREF1089_RS11350
   MetaNetX MNXR100107

18. CMP Sialic Acid Synthase, EC 2.7.7.43
   N-acetylneuraminate + CTP → CMP-N-acetyl-beta-neuraminate(2-) + Diphosphate  (cytosol)
   Genes: HMPREF1089_RS10955
   MetaNetX MNXR68555

19. UDP-N-Acetylglucosamine 4-Epimerase, EC 5.1.3.7
   UDP-N-acetyl-alpha-D-glucosamine(2-) ⇌ UDP-N-acetyl-D-galactosamine(2-)  (cytosol)
   Genes: HMPREF1089_RS17835 or HMPREF1089_RS17845 or HMPREF1089_RS09940
   MetaNetX MNXR55978

20. UDP-N-acetylglucosamine 1-carboxyvinyltransferase (EC 2.5.1.7)
   Phosphoenolpyruvate + UDP-N-acetyl-alpha-D-glucosamine(2-) ⇌ phosphate + UDP-N-acetyl-3-O-(1-carboxyvinyl)-D-glucosamine  (cytosol)
   Genes: HMPREF1089_RS26680 or WP_002569289.1 or HMPREF1089_RS14275 or WP_002574185.1
   MetaNetX MNXR55980

Subsystem: Aminosugar metabolism